iML1515_updated (SchubertP/DeleteriousGenes): Transport, Outer Membrane Porin (part 1 of 2)
Organism: Escherichia coli str. K-12 substr. MG1655
275 reactions and 8 genes.

reaction | equation | compartment | EC | gene rule | PMID
Meso-2,6-Diaminoheptanedioate transport via diffusion (extracellular to periplasm) | Meso-2,6-Diaminoheptanedioate [extracellular space] <=> Meso-2,6-Diaminoheptanedioate [periplasm] | several | - | phoE or ompF or ompN or ompC | -
3-hydroxycinnamic acid transport via diffusion (extracellular to periplasm) | 3-hydroxycinnamic acid [extracellular space] <=> 3-hydroxycinnamic acid [periplasm] | several | - | phoE or ompF or ompN or ompC | -
3-(3-hydroxyphenyl)propionate transport via diffusion (extracellular to periplasm) | 3-(3-hydroxy-phenyl)propionate [extracellular space] <=> 3-(3-hydroxy-phenyl)propionate [periplasm] | several | - | ompF or ompN or ompC or phoE | -
Acetate transport via diffusion (extracellular to periplasm) | Acetate [extracellular space] <=> Acetate [periplasm] | several | - | phoE or ompF or ompN or ompC | -
Acetaldehyde transport via diffusion (extracellular to periplasm) | Acetaldehyde [extracellular space] <=> Acetaldehyde [periplasm] | several | - | phoE or ompF or ompN or ompC | -
N-acetyl-D-mannosamine transport via diffusion (extracellular to periplasm) | N-Acetyl-D-mannosamine [extracellular space] <=> N-Acetyl-D-mannosamine [periplasm] | several | - | ompC or phoE or ompF or ompN | -
N-acetylmuramate transport via diffusion (extracellular to periplasm) | N-Acetylmuramate [extracellular space] => N-Acetylmuramate [periplasm] | several | - | phoE or ompF or ompN or ompC | -
L-glutamate transport via diffusion (extracellular to periplasm) | L-Glutamate [extracellular space] <=> L-Glutamate [periplasm] | several | - | phoE or ompF or ompN or ompC | -
Glycine transport via diffusion (extracellular to periplasm) | Glycine [extracellular space] <=> Glycine [periplasm] | several | - | phoE or ompF or ompN or ompC | -
Glyceraldehyde transport via diffusion (extracellular to periplasm) | D-Glyceraldehyde [extracellular space] <=> D-Glyceraldehyde [periplasm] | several | - | phoE or ompF or ompN or ompC | -
Glycine betaine transport via diffusion (extracellular to periplasm) | Glycine betaine [extracellular space] <=> Glycine betaine [periplasm] | several | - | phoE or ompF or ompN or ompC | -
Glycerol transport via diffusion (extracellular to periplasm) | Glycerol [extracellular space] <=> Glycerol [periplasm] | several | - | phoE or ompF or ompN or ompC | -
Glycerol-3-phosphate transport via diffusion (extracellular to periplasm) | Glycerol 3-phosphate [extracellular space] <=> Glycerol 3-phosphate [periplasm] | several | - | phoE or ompF or ompN or ompC | -
Glycolate transport via diffusion (extracellular to periplasm) | Glycolate [extracellular space] <=> Glycolate [periplasm] | several | - | phoE or ompF or ompN or ompC | -
GTP transport via diffusion (extracellular to periplasm) | GTP [extracellular space] <=> GTP [periplasm] | several | - | ompN or ompC or phoE or ompF | -
Proton transport via diffusion (extracellular to periplasm) | H+ [extracellular space] <=> H+ [periplasm] | several | - | phoE or ompF or ompN or ompC | -
Hydrogen transport via diffusion (extracellular to periplasm) | Hydrogen [extracellular space] <=> Hydrogen [periplasm] | several | - | phoE or ompF or ompN or ompC | -
H2O transport via diffusion (extracellular to periplasm) | H2O [extracellular space] <=> H2O [periplasm] | several | - | ompL or spontaneous or ompG or ompA or ompC or phoE or ompN or ompF | -
1,5-Diaminopentane transport via diffusion (extracellular to periplasm) | 1,5-Diaminopentane [extracellular space] <=> 1,5-Diaminopentane [periplasm] | several | - | phoE or ompF or ompN or ompC | -
(S)-Propane-1,2-diol transport via diffusion (extracellular to periplasm) | (S)-Propane-1,2-diol [extracellular space] <=> (S)-Propane-1,2-diol [periplasm] | several | - | phoE or ompF or ompN or ompC | -
2-dehydro-3-deoxy-D-gluconate transport via diffusion (extracellular to periplasm) | 2-Dehydro-3-deoxy-D-gluconate [extracellular space] <=> 2-Dehydro-3-deoxy-D-gluconate [periplasm] | several | - | phoE or ompF or ompN or ompC | -
D-galacturonate transport via diffusion (extracellular to periplasm) | D-Galacturonate [extracellular space] <=> D-Galacturonate [periplasm] | several | - | phoE or ompF or ompN or ompC | -
D-galactose transport via diffusion (extracellular to periplasm) | D-Galactose [extracellular space] <=> D-Galactose [periplasm] | several | - | phoE or ompF or ompN or ompC | -
D-galactarte transport via diffusion (extracellular to periplasm) | D-Galactarate [extracellular space] <=> D-Galactarate [periplasm] | several | - | phoE or ompF or ompN or ompC | -
D-galactonate transport via diffusion (extracellular to periplasm) | D-Galactonate [extracellular space] <=> D-Galactonate [periplasm] | several | - | phoE or ompF or ompN or ompC | -
Galactitol transport via diffusion (extracellular to periplasm) | Galactitol [extracellular space] <=> Galactitol [periplasm] | several | - | phoE or ompF or ompN or ompC | -
D-glucosamine transport via diffusion (extracellular to periplasm) | D-Glucosamine [extracellular space] <=> D-Glucosamine [periplasm] | several | - | phoE or ompF or ompN or ompC | -
Gamma-butyrobetaine transport via diffusion (extracellular to periplasm) | Gamma-butyrobetaine [extracellular space] <=> Gamma-butyrobetaine [periplasm] | several | - | phoE or ompF or ompN or ompC | -
Indole transport via diffusion (extracellular to periplasm) | Indole [extracellular space] <=> Indole [periplasm] | several | - | phoE or ompF or ompN or ompC | -
L-lactate transport via diffusion (extracellular to periplasm) | L-Lactate [extracellular space] <=> L-Lactate [periplasm] | several | - | ompF or ompN or ompC or phoE | -
L-histidine transport via diffusion (extracellular to periplasm) | L-Histidine [extracellular space] <=> L-Histidine [periplasm] | several | - | phoE or ompF or ompN or ompC | -
Hexanoate transport via diffusion (extracellular to periplasm) | Hexanoate (n-C6:0) [extracellular space] <=> Hexanoate (n-C6:0) [periplasm] | several | - | phoE or ompF or ompN or ompC | -
Hypoxanthine transport via diffusion (extracellular to periplasm) | Hypoxanthine [extracellular space] <=> Hypoxanthine [periplasm] | several | - | ompC or phoE or ompF or ompN | -
L-idonate transport via diffusion (extracellular to periplasm) | L-Idonate [extracellular space] <=> L-Idonate [periplasm] | several | - | phoE or ompF or ompN or ompC | -
L-isoleucine transport via diffusion (extracellular to periplasm) | L-Isoleucine [extracellular space] <=> L-Isoleucine [periplasm] | several | - | phoE or ompF or ompN or ompC | -
Inositol transport via diffusion (extracellular to periplasm) | Myo-Inositol [extracellular space] <=> Myo-Inositol [periplasm] | several | - | phoE or ompF or ompN or ompC | -
Potassium transport via diffusion (extracellular to periplasm) | Potassium [extracellular space] <=> Potassium [periplasm] | several | - | phoE or ompF or ompN or ompC | -
D-glucarate transport via diffusion (extracellular to periplasm) | D-Glucarate [extracellular space] <=> D-Glucarate [periplasm] | several | - | phoE or ompF or ompN or ompC | -
D-gluconate transport via diffusion (extracellular to periplasm) | D-Gluconate [extracellular space] <=> D-Gluconate [periplasm] | several | - | phoE or ompF or ompN or ompC | -
D-glucuronat transport via diffusion (extracellular to periplasm) | D-Glucuronate [extracellular space] <=> D-Glucuronate [periplasm] | several | - | phoE or ompF or ompN or ompC | -
L-glutamine transport via diffusion (extracellular to periplasm) | L-Glutamine [extracellular space] <=> L-Glutamine [periplasm] | several | - | ompF or ompN or ompC or phoE | -
Oxygen transport via diffusion (extracellular to periplasm) | O2 [extracellular space] <=> O2 [periplasm] | several | - | phoE or ompF or ompN or ompC | -
Octanoate transport via diffusion (extracellular to periplasm) | Octanoate (n-C8:0) [extracellular space] <=> Octanoate (n-C8:0) [periplasm] | several | - | phoE or ompF or ompN or ompC | -
D-lactate transport via diffusion (extracellular to periplasm) | D-Lactate [extracellular space] <=> D-Lactate [periplasm] | several | - | phoE or ompF or ompN or ompC | -
Ornithine transport via diffusion (extracellular to periplasm) | Ornithine [extracellular space] <=> Ornithine [periplasm] | several | - | phoE or ompF or ompN or ompC | -
Fructoselysine transporter via diffusion (extracellular) | Fructoselysine [extracellular space] <=> Fructoselysine [periplasm] | several | - | phoE or ompF or ompN or ompC | -
L-aspartate transport via diffusion (extracellular to periplasm) | L-Aspartate [extracellular space] <=> L-Aspartate [periplasm] | several | - | phoE or ompF or ompN or ompC | -
L-phenylalanine transport via diffusion (extracellular to periplasm) | L-Phenylalanine [extracellular space] <=> L-Phenylalanine [periplasm] | several | - | phoE or ompF or ompN or ompC | -
Phosphate transport via diffusion (extracellular to periplasm) | Phosphate [extracellular space] <=> Phosphate [periplasm] | several | - | phoE or ompF or ompN or ompC | -
L-rhamnose transport via diffusion (extracellular to periplasm) | L-Rhamnose [extracellular space] <=> L-Rhamnose [periplasm] | several | - | phoE or ompC or ompF or ompN | -
Lactose transport via diffusion (extracellular to periplasm) | Lactose [extracellular space] <=> Lactose [periplasm] | several | - | phoE or ompF or ompN or ompC | -
L-leucine transport via diffusion (extracellular to periplasm) | L-Leucine [extracellular space] <=> L-Leucine [periplasm] | several | - | phoE or ompF or ompN or ompC | -
L-lysine transport via diffusion (extracellular to periplasm) | L-Lysine [extracellular space] <=> L-Lysine [periplasm] | several | - | phoE or ompF or ompN or ompC | -
L-Lyxose transport via diffusion (extracellular to periplasm) | L-Lyxose [extracellular space] <=> L-Lyxose [periplasm] | several | - | phoE or ompF or ompN or ompC | -
D-mannose transport via diffusion (extracellular to periplasm) | D-Mannose [extracellular space] <=> D-Mannose [periplasm] | several | - | phoE or ompF or ompN or ompC | -
Mannose 6-phosphate transport via diffusion (extracellular to periplasm) | D-Mannose 6-phosphate [extracellular space] <=> D-Mannose 6-phosphate [periplasm] | several | - | ompC or phoE or ompF or ompN | -
Melibiose transport via diffusion (extracellular to periplasm) | Melibiose [extracellular space] <=> Melibiose [periplasm] | several | - | phoE or ompF or ompN or ompC | -
Dimethyl sulfoxide transport via diffusion (extracellular to periplasm) | Dimethyl sulfoxide [extracellular space] <=> Dimethyl sulfoxide [periplasm] | several | - | phoE or ompF or ompN or ompC | -
D-fructose transport via diffusion (extracellular to periplasm) | D-Fructose [extracellular space] <=> D-Fructose [periplasm] | several | - | phoE or ompF or ompN or ompC | -
L-fucose transport via diffusion (extracellular to periplasm) | L-Fucose [extracellular space] <=> L-Fucose [periplasm] | several | - | phoE or ompF or ompN or ompC | -
Fumarate transport via diffusion (extracellular to periplasm) | Fumarate [extracellular space] <=> Fumarate [periplasm] | several | - | phoE or ompF or ompN or ompC | -
Iron (II) transport via diffusion (extracellular to periplasm) | Fe2+ [extracellular space] <=> Fe2+ [periplasm] | several | - | ompN or ompC or phoE or ompF | -
NMN transport via diffusion (extracellular to periplasm) | NMN [extracellular space] <=> NMN [periplasm] | several | - | phoE or ompF or ompN or ompC | -
Nitrite transport via diffusion (extracellular to periplasm) | Nitrite [extracellular space] <=> Nitrite [periplasm] | several | - | phoE or ompF or ompN or ompC | -
23cAMP transport via diffusion (extracellular to periplasm) | 2',3'-Cyclic AMP [extracellular space] <=> 2',3'-Cyclic AMP [periplasm] | several | - | phoE or ompF or ompN or ompC | -
23cCMP transport via diffusion (extracellular to periplasm) | 2',3'-Cyclic CMP [extracellular space] <=> 2',3'-Cyclic CMP [periplasm] | several | - | phoE or ompF or ompN or ompC | -
23cUMP transport via diffusion (extracellular to periplasm) | 2',3'-Cyclic UMP [extracellular space] <=> 2',3'-Cyclic UMP [periplasm] | several | - | phoE or ompF or ompN or ompC | -
23cGMP transport via diffusion (extracellular to periplasm) | 2',3'-Cyclic GMP [extracellular space] <=> 2',3'-Cyclic GMP [periplasm] | several | - | phoE or ompF or ompN or ompC | -
3AMP transport via diffusion (extracellular to periplasm) | 3 AMP [extracellular space] <=> 3 AMP [periplasm] | several | - | phoE or ompF or ompN or ompC | -
3CMP transport via diffusion (extracellular to periplasm) | 3 CMP [extracellular space] <=> 3 CMP [periplasm] | several | - | phoE or ompF or ompN or ompC | -
GDP transport via diffusion (extracellular to periplasm) | GDP [extracellular space] <=> GDP [periplasm] | several | - | ompF or ompN or ompC or phoE | -
Trimethylamine transport via diffusion (extracellular to periplasm) | Trimethylamine [extracellular space] <=> Trimethylamine [periplasm] | several | - | phoE or ompF or ompN or ompC | -
Trimethylamine N-oxide transport via diffusion (extracellular to periplasm) | Trimethylamine N-oxide [extracellular space] <=> Trimethylamine N-oxide [periplasm] | several | - | phoE or ompF or ompN or ompC | -
Trehalose transport via diffusion (extracellular to periplasm) | Trehalose [extracellular space] <=> Trehalose [periplasm] | several | - | phoE or ompF or ompN or ompC | -
L-tryptophan transport via diffusion (extracellular to periplasm) | L-Tryptophan [extracellular space] <=> L-Tryptophan [periplasm] | several | - | phoE or ompF or ompN or ompC | -
Pantothenate transport via diffusion (extracellular to periplasm) | (R)-Pantothenate [extracellular space] <=> (R)-Pantothenate [periplasm] | several | - | phoE or ompF or ompN or ompC | -
Thiosulfate transport via diffusion (extracellular to periplasm) | Thiosulfate [extracellular space] <=> Thiosulfate [periplasm] | several | - | phoE or ompF or ompN or ompC | -
L-tyrosine transport via diffusion (extracellular to periplasm) | L-Tyrosine [extracellular space] <=> L-Tyrosine [periplasm] | several | - | phoE or ompF or ompN or ompC | -
Uracil transport via diffusion (extracellular to periplasm) | Uracil [extracellular space] <=> Uracil [periplasm] | several | - | phoE or ompF or ompN or ompC | -
Urea transport via diffusion (extracellular to periplasm) | Urea [extracellular space] <=> Urea [periplasm] | several | - | phoE or ompF or ompN or ompC | -
Ethanesulfonate transport via diffusion (extracellular to periplasm) | Ethanesulfonate [extracellular space] <=> Ethanesulfonate [periplasm] | several | - | phoE or ompF or ompN or ompC | -
Butanesulfonate transport via diffusion (extracellular to periplasm) | Butanesulfonate [extracellular space] <=> Butanesulfonate [periplasm] | several | - | phoE or ompF or ompN or ompC | -
Lipoate transport via diffusion (extracellular to periplasm) | Lipoate [extracellular space] <=> Lipoate [periplasm] | several | - | ompN or ompC or ompF or phoE | -
L-valine transport via diffusion (extracellular to periplasm) | L-Valine [extracellular space] <=> L-Valine [periplasm] | several | - | phoE or ompF or ompN or ompC | -
Xanthine transport via diffusion (extracellular to periplasm) | Xanthine [extracellular space] <=> Xanthine [periplasm] | several | - | phoE or ompF or ompN or ompC | -
D-xylose transport via diffusion (extracellular to periplasm) | D-Xylose [extracellular space] <=> D-Xylose [periplasm] | several | - | phoE or ompF or ompN or ompC | -
3-phenylpropionate transport via diffusion (extracellular to periplasm) | Phenylpropanoate [extracellular space] <=> Phenylpropanoate [periplasm] | several | - | phoE or ompF or ompN or ompC | -
4-aminobutyrate transport via diffusion (extracellular to periplasm) | 4-Aminobutanoate [extracellular space] <=> 4-Aminobutanoate [periplasm] | several | - | phoE or ompF or ompN or ompC | -
Phosphonate transport via diffusion (extracellular to periplasm) | Phosphonate [extracellular space] <=> Phosphonate [periplasm] | several | - | phoE or ompF or ompN or ompC | -
Beta D-galactose transport via diffusion (extracellular to periplasm) | Beta D-Galactose [extracellular space] <=> Beta D-Galactose [periplasm] | several | - | ompC or phoE or ompF or ompN | -
Putrescine transport via diffusion (extracellular to periplasm) | Putrescine [extracellular space] <=> Putrescine [periplasm] | several | - | phoE or ompF or ompN or ompC | -
Pyruvate transport via diffusion (extracellular to periplasm) | Pyruvate [extracellular space] <=> Pyruvate [periplasm] | several | - | phoE or ompF or ompN or ompC | -
Sulfoaceate transport via diffusion (extracellular to periplasm) | Sulfoacetate [extracellular space] <=> Sulfoacetate [periplasm] | several | - | ompN or ompC or phoE or ompF | -
D-serine transport via diffusion (extracellular to periplasm) | D-Serine [extracellular space] <=> D-Serine [periplasm] | several | - | phoE or ompF or ompN or ompC | -
L-serine transport via diffusion (extracellular to periplasm) | L-Serine [extracellular space] <=> L-Serine [periplasm] | several | - | phoE or ompF or ompN or ompC | -
Nitric oxide transport via diffusion (extracellular to periplasm) | Nitric oxide [extracellular space] <=> Nitric oxide [periplasm] | several | - | phoE or ompF or ompN or ompC | -
Nitrious oxide transport via diffusion (extracellular to periplasm) | Nitrous oxide [extracellular space] <=> Nitrous oxide [periplasm] | several | - | phoE or ompF or ompN or ompC | -
Phenethylamine transport via diffusion (extracellular to periplasm) | Phenethylamine [extracellular space] <=> Phenethylamine [periplasm] | several | - | phoE or ompF or ompN or ompC | -
Phenethylacetaldehyde transport via diffusion (extracellular to periplasm) | Phenylacetaldehyde [extracellular space] <=> Phenylacetaldehyde [periplasm] | several | - | phoE or ompF or ompN or ompC | -
N-acetyl-D-galactosamine 1-phosphate transport via diffusion (extracellular to periplasm) | N-Acetyl-D-galactosamine 1-phosphate [extracellular space] <=> N-Acetyl-D-galactosamine 1-phosphate [periplasm] | several | - | phoE or ompF or ompN or ompC | -
N-acetyl-D-galactosamine transport via diffusion (extracellular to periplasm) | N-Acetyl-D-galactosamine [extracellular space] <=> N-Acetyl-D-galactosamine [periplasm] | several | - | phoE or ompF or ompN or ompC | -
D-glucuronate 1-phosphate transport via diffusion (extracellular to periplasm) | D-Glucuronate 1-phosphate [extracellular space] <=> D-Glucuronate 1-phosphate [periplasm] | several | - | phoE or ompF or ompN or ompC | -
UDP-D-glucuronate transport via diffusion (extracellular to periplasm) | UDP-D-glucuronate [extracellular space] <=> UDP-D-glucuronate [periplasm] | several | - | phoE or ompF or ompN or ompC | -
Isethionate transport via diffusion (extracellular to periplasm) | Isethionic acid [extracellular space] <=> Isethionic acid [periplasm] | several | - | phoE or ompF or ompN or ompC | -
UDPglucose transport via diffusion (extracellular to periplasm) | UDPglucose [extracellular space] <=> UDPglucose [periplasm] | several | - | phoE or ompF or ompN or ompC | -
UDPgalactose transport via diffusion (extracellular to periplasm) | UDPgalactose [extracellular space] <=> UDPgalactose [periplasm] | several | - | ompF or ompN or ompC or phoE | -
N-acetyl-D-glucosamine 1-phosphate transport via diffusion (extracellular to periplasm) | N-Acetyl-D-glucosamine 1-phosphate [extracellular space] <=> N-Acetyl-D-glucosamine 1-phosphate [periplasm] | several | - | phoE or ompF or ompN or ompC | -
UDP-N-acetyl-D-glucosamine transport via diffusion (extracellular to periplasm) | UDP-N-acetyl-D-glucosamine [extracellular space] <=> UDP-N-acetyl-D-glucosamine [periplasm] | several | - | phoE or ompF or ompN or ompC | -
UDP-N-acetyl-D-galactosamine transport via diffusion (extracellular to periplasm) | UDP-N-acetyl-D-galactosamine [extracellular space] <=> UDP-N-acetyl-D-galactosamine [periplasm] | several | - | phoE or ompF or ompN or ompC | -
Cyanide transport via diffusion (extracellular to periplasm) | Hydrogen cyanide [extracellular space] <=> Hydrogen cyanide [periplasm] | several | - | phoE or ompF or ompN or ompC | -
Sulfite transport via diffusion (extracellular to periplasm) | Sulfite [extracellular space] <=> Sulfite [periplasm] | several | - | phoE or ompF or ompN or ompC | -
Thiocyanate transport via diffusion (extracellular to periplasm) | Thiocyanate [extracellular space] <=> Thiocyanate [periplasm] | several | - | phoE or ompF or ompN or ompC | -
L-methionine S-oxide diffusion (extracellular) | L-Methionine Sulfoxide [extracellular space] <=> L-Methionine Sulfoxide [periplasm] | several | - | phoE or ompF or ompN or ompC | -
L-methionine R-oxide diffusion (extracellular) | L-methionine-R-sulfoxide [extracellular space] <=> L-methionine-R-sulfoxide [periplasm] | several | - | phoE or ompF or ompN or ompC | -
3UMP transport via diffusion (extracellular to periplasm) | 3 UMP [extracellular space] <=> 3 UMP [periplasm] | several | - | phoE or ompF or ompN or ompC | -
Methanesulfonate transport via diffusion (extracellular to periplasm) | Methanesulfonate [extracellular space] <=> Methanesulfonate [periplasm] | several | - | phoE or ompF or ompN or ompC | -
3GMP transport via diffusion (extracellular to periplasm) | Guanosine 3 phosphate [extracellular space] <=> Guanosine 3 phosphate [periplasm] | several | - | phoE or ompF or ompN or ompC | -
Sulfate transport via diffusion (extracellular to periplasm) | Sulfate [extracellular space] <=> Sulfate [periplasm] | several | - | phoE or ompF or ompN or ompC | -
Dopamine transport via diffusion (extracellular to periplasm) | Dopamine [extracellular space] <=> Dopamine [periplasm] | several | - | phoE or ompF or ompN or ompC | -
4-hydroxyphenylacetaldehyde transport via diffusion (extracellular to periplasm) | 4-Hydroxyphenylacetaldehyde [extracellular space] <=> 4-Hydroxyphenylacetaldehyde [periplasm] | several | - | phoE or ompF or ompN or ompC | -
Spermidine transport via diffusion (extracellular to periplasm) | Spermidine [extracellular space] <=> Spermidine [periplasm] | several | - | ompC or phoE or ompF or ompN | -
Ethanolamine transport via diffusion (extracellular) | Ethanolamine [extracellular space] <=> Ethanolamine [periplasm] | several | - | phoE or ompF or ompN or ompC | -
Glycerophosphserine transport via diffusion (extracellular to periplasm) | Glycerophosphoserine [extracellular space] <=> Glycerophosphoserine [periplasm] | several | - | phoE or ompF or ompN or ompC | -
Succinate transport via diffusion (extracellular to periplasm) | Succinate [extracellular space] <=> Succinate [periplasm] | several | - | phoE or ompF or ompN or ompC | -
Sucrose transport transport via diffusion (extracellular to periplasm) | Sucrose [extracellular space] <=> Sucrose [periplasm] | several | - | phoE or ompF or ompN or ompC | -
Glycerol-2-phosphate transport via diffusion (extracellular to periplasm) | Glycerol 2-phosphate [extracellular space] <=> Glycerol 2-phosphate [periplasm] | several | - | phoE or ompF or ompN or ompC | -
Phospho-L-serine transport via diffusion (extracellular to periplasm) | O-Phospho-L-serine [extracellular space] <=> O-Phospho-L-serine [periplasm] | several | - | phoE or ompF or ompN or ompC | -
Tartrate transport via diffusion (extracellular to periplasm) | L-tartrate [extracellular space] <=> L-tartrate [periplasm] | several | - | phoE or ompF or ompN or ompC | -
Ribose 5-phosphate transport via diffusion (extracellular to periplasm) | Alpha-D-Ribose 5-phosphate [extracellular space] <=> Alpha-D-Ribose 5-phosphate [periplasm] | several | - | phoE or ompF or ompN or ompC | -
Phospho-L-threonine transport via diffusion (extracellular to periplasm) | L-Threonine O-3-phosphate [extracellular space] <=> L-Threonine O-3-phosphate [periplasm] | several | - | phoE or ompF or ompN or ompC | -
Phopho-L-tyrosine transport via diffusion (extracellular to periplasm) | Phosphotyrosine [extracellular space] <=> Phosphotyrosine [periplasm] | several | - | phoE or ompF or ompN or ompC | -
Taurine transport via diffusion (extracellular to periplasm) | Taurine [extracellular space] <=> Taurine [periplasm] | several | - | phoE or ompF or ompN or ompC | -
L-threonine transport via diffusion (extracellular to periplasm) | L-Threonine [extracellular space] <=> L-Threonine [periplasm] | several | - | phoE or ompF or ompN or ompC | -
Thymidine transport via diffusion (extracellular to periplasm) | Thymidine [extracellular space] <=> Thymidine [periplasm] | several | - | phoE or ompF or ompN or ompC | -
Citrate transport via diffusion (extracellular to periplasm) | Citrate [extracellular space] <=> Citrate [periplasm] | several | - | phoE or ompF or ompN or ompC | -
N-Acetyl-D-glucosamine transport via diffusion (extracellular to periplasm) | N-Acetyl-D-glucosamine [extracellular space] <=> N-Acetyl-D-glucosamine [periplasm] | several | - | phoE or ompF or ompN or ompC | -
D-methionine transport via diffusion (extracellular to periplasm) | D-Methionine [extracellular space] <=> D-Methionine [periplasm] | several | - | phoE or ompF or ompN or ompC | -